One subsystem of output_orthofinder_from_LF82 (PaulineGHG/aucomana), a genome-scale metabolic model of an organism or community that the file does not name: 15 reactions and 30 genes.

1. acetate kinase
   ATP + acetate <=> ADP + acetyl phosphate  (cytosol)
   Genes: (UTI89_C2579) or (UTI89_C3550)

2. Phosphate acetyltransferase
   phosphate + acetyl-CoA <=> acetyl phosphate + CoA  (cytosol)
   Genes: UTI89_C2581

3. alcohol dehydrogenase, propanol-preferring
   ethanol + NAD+ <=> acetaldehyde + NADH + H+  (cytosol)
   Genes: UTI89_C1696

4. D-lactate dehydrogenase
   (R)-lactate + NAD+ <=> pyruvate + NADH + H+  (cytosol)
   Genes: (UTI89_C2407) or (UTI89_C1623)

5. Formate acetyltransferase 2
   formate + acetyl-CoA <=> pyruvate + CoA  (cytosol)
   Genes: (UTI89_C0826) or (UTI89_C0974) or (UTI89_C4542)

6. Formate hydrogenlyase
   H+ + formate => CO2 + H2  (cytosol)
   Genes: (UTI89_C3086) or (UTI89_C3082) or (UTI89_C3087) or (UTI89_C3083) or (UTI89_C3085) or (UTI89_C3084)

7. Fumarate hydratase class II
   (S)-malate <=> H2O + fumarate  (cytosol)
   Genes: (UTI89_C4715) or (UTI89_C1799) or (UTI89_C1800)

8. Fumarate reductase
   a menaquinol + fumarate <=> a menaquinone + succinate  (cytosol)
   Genes: (UTI89_C4751) or (UTI89_C4753) or (UTI89_C4752) or (UTI89_C4754)

9. Malate dehydrogenase
   (S)-malate + NAD+ <=> oxaloacetate + NADH + H+  (cytosol)
   Genes: UTI89_C3667

10. Citrate synthase
   acetyl-CoA + H2O + oxaloacetate => citrate + CoA + H+  (cytosol)
   Genes: UTI89_C0715

11. aconitate hydratase 2
   citrate <=> cis-aconitate + H2O  (cytosol)
   Genes: (UTI89_C1547) or (UTI89_C0131)

12. cis-aconitate hydratase
   cis-aconitate + H2O <=> D-threo-isocitrate  (cytosol)
   Genes: (UTI89_C1547) or (UTI89_C0131)

13. Isocitrate dehydrogenase [NadP]
   D-threo-isocitrate + NADP+ <=> 2-oxoglutarate + CO2 + NADPH  (cytosol)
   Genes: UTI89_C1266

14. Phosphoenolpyruvate carboxylase
   phosphoenolpyruvate + hydrogencarbonate => phosphate + oxaloacetate  (cytosol)
   Genes: UTI89_C4547

15. Pyruvate kinase II
   H+ + phosphoenolpyruvate + ADP => pyruvate + ATP  (cytosol)
   Genes: (UTI89_C2058) or (UTI89_C1868)

Subsystem: mixed acid fermentation